Path2Models BMID000000142771: Phenylalanine metabolism
Organism: Helicobacter pylori Puno135
6 reactions and 3 genes.
The model assigns no subsystems; reactions are grouped by the KEGG pathway of their KEGG reaction, so a group may be only a fragment of its pathway. Arrows are two-way because the pipeline did not curate directions.

1. L-Phenylalanine:2-oxoglutarate aminotransferase (MNXR32168_i), EC 2.6.1.1, 2.6.1.24, 2.6.1.42, 2.6.1.5, 2.6.1.57, 2.6.1.58, 2.6.1.60, 2.6.1.7, 2.6.1.9
   2-oxoglutarate + L-phenylalanine <-> keto-phenylpyruvate + L-glutamate  (intracellular)
   Genes: HPPN135_03310

2. D-phenylalanine:acceptor oxidoreductase (deaminating) (MNXR59246_i), EC 1.4.99.1
   H2O + D-phenylalanine zwitterion + an oxidized electron acceptor <-> NH4(+) + keto-phenylpyruvate + AH2  (intracellular)
   Genes: HPPN135_04670

3. 2-phenylacetamide amidohydrolase (MNXR706_i), EC 3.5.1.4
   H(+) + H2O + 2-phenylacetamide <-> H(+) + NH4(+) + phenylacetate  (intracellular)
   Genes: HPPN135_01515

4. L-phenylalanine:NAD+ oxidoreductase (deaminating) (MNXR7121_i), EC 1.4.1.20, 1.4.1.9
   H2O + NAD(+) + L-phenylalanine <-> H(+) + NADH(2-) + NH4(+) + keto-phenylpyruvate  (intracellular)
   Genes: HPPN135_03310

5. L-Phenylalanine:oxygen oxidoreductase (deaminating) (MNXR10200_i), EC 1.4.3.2
   H2O + dioxygen + L-phenylalanine <-> NH4(+) + keto-phenylpyruvate + hydrogen peroxide  (intracellular)
   Genes: HPPN135_03310

6. L-phenylalanine:pyruvate aminotransferase (MNXR8072_i), EC 2.6.1.58
   pyruvate + L-phenylalanine <-> keto-phenylpyruvate + L-alanine zwitterion  (intracellular)
   Genes: HPPN135_03310

Genes: HPPN135_03310, HPPN135_04670, HPPN135_01515